A KEGG organism pathway
Organism: Haloferax volcanii DS2 (Prokaryotes > Archaea > Methanobacteriota > Haloferax) (part 1 of 2)
Genes are placed on KEGG's reference pathway by orthology. The organism may not use every step.

Reaction sequence 1:
(1) 5-Amino-6-(1-D-ribitylamino)uracil <=> 5-Amino-5-(4-hydroxybenzyl)-6-(D-ribitylimino)-5,6-dihydrouracil. 5-Amino-6-(1-D-ribitylamino)uracil + L-Tyrosine + S-Adenosyl-L-methionine <=> 5-Amino-5-(4-hydroxybenzyl)-6-(D-ribitylimino)-5,6-dihydrouracil + Iminoglycine + L-Methionine + 5'-Deoxyadenosine (R12161, EC 2.5.1.147). Catalysed by 5-amino-6-(D-ribitylamino)uracil---L-tyrosine 4-hydroxyphenyl transferase: cofH (HVO_2198).
(2) 5-Amino-5-(4-hydroxybenzyl)-6-(D-ribitylimino)-5,6-dihydrouracil <=> 7,8-Didemethyl-8-hydroxy-5-deazariboflavin. 5-Amino-5-(4-hydroxybenzyl)-6-(D-ribitylimino)-5,6-dihydrouracil + S-Adenosyl-L-methionine <=> 7,8-Didemethyl-8-hydroxy-5-deazariboflavin + Ammonia + L-Methionine + 5'-Deoxyadenosine (R12162, EC 4.3.1.32). Catalysed by 7,8-didemethyl-8-hydroxy-5-deazariboflavin synthase: cofG (HVO_2201).
(3) New starting compound: (2S)-2-Phospholactate <=> (2S)-Lactyl-2-diphospho-5'-guanosine. (2S)-2-Phospholactate + GTP <=> (2S)-Lactyl-2-diphospho-5'-guanosine + Diphosphate (R09397, EC 2.7.7.68). Catalysed by 2-phospho-L-lactate/phosphoenolpyruvate guanylyltransferase: cofC (HVO_2202).
(4) (2S)-Lactyl-2-diphospho-5'-guanosine + 7,8-Didemethyl-8-hydroxy-5-deazariboflavin <=> Coenzyme F420-0. 7,8-Didemethyl-8-hydroxy-5-deazariboflavin + (2S)-Lactyl-2-diphospho-5'-guanosine <=> Coenzyme F420-0 + GMP (R09398, EC 2.7.8.28). Catalysed by LPPG:FO 2-phospho-L-lactate transferase: cofD (HVO_2479).
(5) Coenzyme F420-0 <=> Coenzyme F420-1. Coenzyme F420-0 + GTP + L-Glutamate <=> Coenzyme F420-1 + GDP + Orthophosphate (R09399, EC 6.3.2.31). Catalysed by coenzyme F420-0:L-glutamate ligase / coenzyme F420-1:gamma-L-glutamate ligase: cofE (HVO_1936).
(6) Coenzyme F420-1 <=> Coenzyme F420. Coenzyme F420-1 + GTP + L-Glutamate <=> Coenzyme F420 + GDP + Orthophosphate (R09400, EC 6.3.2.34). Catalysed by coenzyme F420-0:L-glutamate ligase / coenzyme F420-1:gamma-L-glutamate ligase: cofE.

Reaction sequence 2:
(1) D-Gluconic acid <=> 2-Dehydro-3-deoxy-D-gluconate. D-Gluconic acid <=> 2-Dehydro-3-deoxy-D-gluconate + H2O (R01538, EC 4.2.1.140). Catalysed by gluconate/galactonate dehydratase: gnaD (HVO_1488).
(2) 2-Dehydro-3-deoxy-D-gluconate <=> 2-Dehydro-3-deoxy-6-phospho-D-gluconate. ATP + 2-Dehydro-3-deoxy-D-gluconate <=> ADP + 2-Dehydro-3-deoxy-6-phospho-D-gluconate (R01541, EC 2.7.1.45). Catalysed by 2-dehydro-3-deoxygluconokinase: kdgK1 (HVO_0549), kdgK2 (HVO_A0328).
(3) 2-Dehydro-3-deoxy-6-phospho-D-gluconate <=> D-Glyceraldehyde 3-phosphate + Pyruvate (R05605, EC 4.1.2.14, 4.1.2.55). Catalysed by 2-dehydro-3-deoxy-phosphogluconate/2-dehydro-3-deoxy-6-phosphogalactonate aldolase: kdgA1 (HVO_0950), kdgA2 (HVO_A0290), kdgA3 (HVO_A0329).
(4) D-Glyceraldehyde 3-phosphate <=> 3-Phospho-D-glyceroyl phosphate. D-Glyceraldehyde 3-phosphate + Orthophosphate + NAD+ <=> 3-Phospho-D-glyceroyl phosphate + NADH + H+ (R01061, EC 1.2.1.12, 1.2.1.59). Catalysed by glyceraldehyde 3-phosphate dehydrogenase (phosphorylating): gap2 (HVO_0481); glyceraldehyde-3-phosphate dehydrogenase (NAD(P)+) (phosphorylating): gap1 (HVO_0478). Alternatively: D-Glyceraldehyde 3-phosphate + Orthophosphate + NADP+ <=> 3-Phospho-D-glyceroyl phosphate + NADPH + H+ (R01063, EC 1.2.1.59). Catalysed by glyceraldehyde-3-phosphate dehydrogenase (NAD(P)+) (phosphorylating): gap1.
(5) 3-Phospho-D-glyceroyl phosphate <=> 3-Phospho-D-glycerate. ATP + 3-Phospho-D-glycerate <=> ADP + 3-Phospho-D-glyceroyl phosphate (R01512, EC 2.7.2.3). Catalysed by phosphoglycerate kinase: pgk (HVO_0480).

Reaction sequence 3:
(1) Nitrate <=> Nitrite. Nitrite + Acceptor + H2O <=> Nitrate + Reduced acceptor (R00798, EC 1.7.99.-). Catalysed by nitrate reductase / nitrite oxidoreductase, alpha subunit: narG (HVO_B0164); nitrate reductase / nitrite oxidoreductase, beta subunit: narH (HVO_B0165); assimilatory nitrate reductase catalytic subunit: nasA (HVO_1908).
(2) Nitrite <=> Ammonia. Ammonia + 2 H2O + 6 Oxidized ferredoxin <=> Nitrite + 6 Reduced ferredoxin + 6 H+ (R00790, EC 1.7.7.1). Catalysed by ferredoxin-nitrite reductase: nirA1 (HVO_1788).

Reaction sequence 4:
(1) Phosphoenolpyruvate + CO2 <=> Oxaloacetate. Orthophosphate + Oxaloacetate <=> H2O + Phosphoenolpyruvate + CO2 (R00345, EC 4.1.1.31). Catalysed by phosphoenolpyruvate carboxylase: ppc (HVO_2621).
(2) Oxaloacetate <=> (S)-Malate. (S)-Malate + NAD+ <=> Oxaloacetate + NADH + H+ (R00342, EC 1.1.1.37). Catalysed by malate dehydrogenase: mdh (HVO_3007).

Reaction sequence 5 (genes listed for only part of it):
(1) Acetyl-CoA <=> Pyruvate. 2 Reduced ferredoxin + Acetyl-CoA + CO2 + 2 H+ <=> 2 Oxidized ferredoxin + Pyruvate + CoA (R01196, EC 1.2.7.1, 1.2.7.11). Catalysed by pyruvate ferredoxin oxidoreductase alpha subunit: porA (HVO_1305); pyruvate ferredoxin oxidoreductase beta subunit: porB (HVO_1304); 2-oxoglutarate/2-oxoacid ferredoxin oxidoreductase subunit alpha: korA (HVO_0888); 2-oxoglutarate/2-oxoacid ferredoxin oxidoreductase subunit beta: korB (HVO_0887).
(2) Pyruvate <=> Phosphoenolpyruvate. ATP + Pyruvate + H2O <=> AMP + Phosphoenolpyruvate + Orthophosphate (R00199, EC 2.7.9.2). Catalysed by pyruvate, water dikinase: ppsA (HVO_0812).
(3) Phosphoenolpyruvate <=> Oxaloacetate. Reaction R00345 (ppc), as in step 1 of reaction sequence 4.
(4) Oxaloacetate <=> (S)-Malate. Reaction R00342 (mdh), as in step 2 of reaction sequence 4.
(5) (S)-Malate <=> Fumarate. (S)-Malate <=> Fumarate + H2O (R01082, EC 4.2.1.2). Catalysed by fumarate hydratase, class II: fumC (HVO_2900).
(6) Fumarate <=> Succinate. Quinone + Succinate <=> Hydroquinone + Fumarate (R02164, EC 1.3.5.1). Catalysed by succinate dehydrogenase flavoprotein subunit: sdhA (HVO_2808); succinate dehydrogenase iron-sulfur subunit: sdhB (HVO_2809); succinate dehydrogenase cytochrome b subunit: sdhC (HVO_2811); succinate dehydrogenase membrane anchor subunit: sdhD (HVO_2810).
(7) Succinate <=> Succinyl-CoA. ATP + Succinate + CoA <=> ADP + Orthophosphate + Succinyl-CoA (R00405, EC 6.2.1.5). Catalysed by succinyl-CoA synthetase alpha subunit: sucD (HVO_2464); succinyl-CoA synthetase beta subunit: sucC (HVO_2465).
(8) Succinyl-CoA <=> 2-Oxoglutarate. 2 Reduced ferredoxin + Succinyl-CoA + CO2 + 2 H+ <=> 2 Oxidized ferredoxin + 2-Oxoglutarate + CoA (R01197, EC 1.2.7.11, 1.2.7.3). Catalysed by 2-oxoglutarate/2-oxoacid ferredoxin oxidoreductase subunit alpha: korA; 2-oxoglutarate/2-oxoacid ferredoxin oxidoreductase subunit beta: korB.
(9) 2-Oxoglutarate <=> Isocitrate. Isocitrate + NADP+ <=> 2-Oxoglutarate + CO2 + NADPH + H+ (R00267, EC 1.1.1.42). Catalysed by isocitrate dehydrogenase: icd (HVO_2588).
(10) Isocitrate <=> cis-Aconitate. Isocitrate <=> cis-Aconitate + H2O (R01900, EC 4.2.1.3). Catalysed by aconitate hydratase A / 2-methylisocitrate dehydratase: citB2 (HVO_0541).
(11) cis-Aconitate <=> Citrate. Citrate <=> cis-Aconitate + H2O (R01325, EC 4.2.1.3). Catalysed by aconitate hydratase A / 2-methylisocitrate dehydratase: citB2.
(12) Citrate <=> (3S)-Citryl-CoA. Reaction R01322. No gene is listed for this step.
(13) (3S)-Citryl-CoA <=> Oxaloacetate + Acetyl-CoA. Reaction R00354. No gene is listed for this step.

Reaction sequence 6 (genes listed for only part of it):
(1) Acetyl-CoA <=> Pyruvate. Reaction R01196 (porA, porB, korA, korB), as in step 1 of reaction sequence 5.
(2) Pyruvate <=> Phosphoenolpyruvate. Reaction R00199 (ppsA), as in step 2 of reaction sequence 5.
(3) Phosphoenolpyruvate <=> Oxaloacetate. Reaction R00345 (ppc), as in step 1 of reaction sequence 4.
(4) Oxaloacetate <=> (S)-Malate. Reaction R00342 (mdh), as in step 2 of reaction sequence 4.
(5) (S)-Malate <=> Fumarate. Reaction R01082 (fumC), as in step 5 of reaction sequence 5.
(6) Fumarate <=> Succinate. Reaction R02164 (sdhA, sdhB, sdhC, sdhD), as in step 6 of reaction sequence 5.
(7) Succinate <=> Succinyl-CoA. Reaction R00405 (sucD, sucC), as in step 7 of reaction sequence 5.
(8) Succinyl-CoA <=> Succinate semialdehyde. Reaction R09280. No gene is listed for this step.
(9) Succinate semialdehyde <=> 4-Hydroxybutanoic acid. Reaction R09281. No gene is listed for this step.
(10) 4-Hydroxybutanoic acid <=> 4-Hydroxybutyryl-CoA. Reaction R09279. No gene is listed for this step.
(11) 4-Hydroxybutyryl-CoA <=> Crotonoyl-CoA. Reaction R10782. No gene is listed for this step.
(12) Crotonoyl-CoA <=> (S)-3-Hydroxybutanoyl-CoA. (S)-3-Hydroxybutanoyl-CoA <=> Crotonoyl-CoA + H2O (R03026, EC 4.2.1.17). Catalysed by enoyl-CoA hydratase / 3-hydroxyacyl-CoA dehydrogenase: hbd1 (HVO_2815).
(13) (S)-3-Hydroxybutanoyl-CoA <=> Acetoacetyl-CoA. (S)-3-Hydroxybutanoyl-CoA + NAD+ <=> Acetoacetyl-CoA + NADH + H+ (R01975, EC 1.1.1.35). Catalysed by enoyl-CoA hydratase / 3-hydroxyacyl-CoA dehydrogenase: hbd1.
(14) Acetoacetyl-CoA <=> Acetyl-CoA. 2 Acetyl-CoA <=> CoA + Acetoacetyl-CoA (R00238, EC 2.3.1.16, 2.3.1.9). Catalysed by acetyl-CoA C-acetyltransferase: acaB1 (HVO_0835), acaB2 (HVO_1025), acaB4 (HVO_A0522); acetyl-CoA acyltransferase: acaB3 (HVO_1914).

Reaction sequence 7 (genes listed for only part of it):
(1) Oxaloacetate + Acetyl-CoA <=> Citrate. Citrate + CoA <=> Acetyl-CoA + H2O + Oxaloacetate (R00351, EC 2.3.3.5). Catalysed by 2-methylcitrate synthase: citZ (HVO_0466).
(2) Citrate <=> cis-Aconitate. Reaction R01325 (citB2), as in step 11 of reaction sequence 5.
(3) cis-Aconitate <=> Isocitrate. Reaction R01900 (citB2), as in step 10 of reaction sequence 5.
(4) Isocitrate <=> Oxalosuccinate. Isocitrate + NADP+ <=> Oxalosuccinate + NADPH + H+ (R01899, EC 1.1.1.42). Catalysed by isocitrate dehydrogenase: icd.
(5) Oxalosuccinate <=> 2-Oxoglutarate. Oxalosuccinate <=> 2-Oxoglutarate + CO2 (R00268, EC 1.1.1.42). Catalysed by isocitrate dehydrogenase: icd.
(6) 2-Oxoglutarate <=> L-Glutamate. L-Glutamate + NADP+ + H2O <=> 2-Oxoglutarate + Ammonia + NADPH + H+ (R00248, EC 1.4.1.3). Catalysed by glutamate dehydrogenase (NAD(P)+): gdhA1 (HVO_1451), gdhA2 (HVO_1453), gdhA3 (HVO_B0266).
(7) L-Glutamate <=> L-threo-3-Methylaspartate. Reaction R00262. No gene is listed for this step.
(8) L-threo-3-Methylaspartate <=> Mesaconate. Reaction R03696. No gene is listed for this step.
(9) Mesaconate <=> 2-Methylfumaryl-CoA. Reaction R10904. No gene is listed for this step.
(10) 2-Methylfumaryl-CoA <=> L-erythro-3-Methylmalyl-CoA. Reaction R05076. No gene is listed for this step.
(11) L-erythro-3-Methylmalyl-CoA <=> Glyoxylate. Reaction R00934. No gene is listed for this step.
(12) Glyoxylate + Acetyl-CoA <=> L-Malyl-CoA. L-Malyl-CoA <=> Acetyl-CoA + Glyoxylate (R00473, EC 4.1.3.24). Catalysed by bifunctional (S)-malyl-CoA lyase/thioesterase: aceB1 (HVO_1983), aceB2 (HVO_B0200).
(13) L-Malyl-CoA <=> (S)-Malate. L-Malyl-CoA + H2O <=> (S)-Malate + CoA (R10612, EC 3.1.2.30). Catalysed by bifunctional (S)-malyl-CoA lyase/thioesterase: aceB1, aceB2.
(14) (S)-Malate <=> Oxaloacetate. Reaction R00342 (mdh), as in step 2 of reaction sequence 4.

Reaction sequence 8 (genes listed for only part of it):
(1) CO2 + D-Ribulose 1,5-bisphosphate <=> 3-Phospho-D-glycerate. D-Ribulose 1,5-bisphosphate + CO2 + H2O <=> 2 3-Phospho-D-glycerate (R00024, EC 4.1.1.39). Catalysed by ribulose-bisphosphate carboxylase large chain: rbcL (HVO_0970).
(2) 3-Phospho-D-glycerate <=> 3-Phospho-D-glyceroyl phosphate. Reaction R01512 (pgk), as in step 5 of reaction sequence 2.
(3) 3-Phospho-D-glyceroyl phosphate <=> D-Glyceraldehyde 3-phosphate. Reaction R01061 (gap2, gap1), as in step 4 of reaction sequence 2. Alternatively: Reaction R01063 (gap1), as in step 4 of reaction sequence 2.
(4) D-Glyceraldehyde 3-phosphate <=> Glycerone phosphate (R01015, EC 5.3.1.1). Catalysed by triosephosphate isomerase (TIM): tpiA1 (HVO_1300), tpiA2 (HVO_2105).
(5) D-Glyceraldehyde 3-phosphate + Glycerone phosphate <=> D-Fructose 1,6-bisphosphate. D-Fructose 1,6-bisphosphate <=> Glycerone phosphate + D-Glyceraldehyde 3-phosphate (R01068, EC 4.1.2.13). Catalysed by fructose-bisphosphate aldolase, class II: fba1 (HVO_1494); fructose-bisphosphate aldolase, class I: HVO_2106; fructose-bisphosphate aldolase / 2-amino-3,7-dideoxy-D-threo-hept-6-ulosonate synthase: fba2 (HVO_0790).
(6) D-Fructose 1,6-bisphosphate <=> D-Fructose 6-phosphate. D-Fructose 1,6-bisphosphate + H2O <=> D-Fructose 6-phosphate + Orthophosphate (R00762, EC 3.1.3.11). Catalysed by fructose-1,6-bisphosphatase I: fbp1 (HVO_1446), fbp2 (HVO_2131).
(7) D-Fructose 6-phosphate + D-Glyceraldehyde 3-phosphate <=> D-Erythrose 4-phosphate + D-Xylulose 5-phosphate. Reaction R01067. No gene is listed for this step.
(8) D-Erythrose 4-phosphate + Glycerone phosphate <=> Sedoheptulose 1,7-bisphosphate. Sedoheptulose 1,7-bisphosphate <=> Glycerone phosphate + D-Erythrose 4-phosphate (R01829, EC 4.1.2.13). Catalysed by fructose-bisphosphate aldolase, class II: fba1; fructose-bisphosphate aldolase, class I: HVO_2106.
(9) From the product of step 7: D-Erythrose 4-phosphate + D-Fructose 6-phosphate <=> Sedoheptulose 7-phosphate + D-Glyceraldehyde 3-phosphate. Reaction R08575. No gene is listed for this step.
(10) From the product of step 8: Sedoheptulose 1,7-bisphosphate <=> Sedoheptulose 7-phosphate. Reaction R01845. No gene is listed for this step.
(11) Sedoheptulose 7-phosphate + D-Glyceraldehyde 3-phosphate <=> D-Ribose 5-phosphate + D-Xylulose 5-phosphate. Reaction R01641. No gene is listed for this step.
(12) D-Ribose 5-phosphate <=> D-Ribulose 5-phosphate (R01056, EC 5.3.1.6). Catalysed by ribose 5-phosphate isomerase A: rpiA (HVO_0195).
(13) From the product of step 11: D-Xylulose 5-phosphate <=> D-Ribulose 5-phosphate. Reaction R01529. No gene is listed for this step.
(14) D-Ribulose 5-phosphate <=> D-Ribulose 1,5-bisphosphate. Reaction R01523. No gene is listed for this step.

Reaction sequence 9 (genes listed for only part of it):
(1) Glycine <=> L-Serine. 5,10-Methylenetetrahydrofolate + Glycine + H2O <=> Tetrahydrofolate + L-Serine (R00945, EC 2.1.2.1). Catalysed by glycine hydroxymethyltransferase: glyA1 (HVO_2862), glyA2 (HVO_B0004).
(2) L-Serine <=> Hydroxypyruvate. L-Serine + Glyoxylate <=> Hydroxypyruvate + Glycine (R00588, EC 2.6.1.45). Catalysed by alanine-glyoxylate transaminase / serine-glyoxylate transaminase / serine-pyruvate transaminase: HVO_2671.
(3) Hydroxypyruvate <=> D-Glycerate. Reaction R01388. No gene is listed for this step.
(4) D-Glycerate <=> 2-Phospho-D-glycerate. D-Glycerate + ATP <=> 2-Phospho-D-glycerate + ADP (R08572, EC 2.7.1.165). Catalysed by glycerate 2-kinase: HVO_1553.
(5) 2-Phospho-D-glycerate <=> Phosphoenolpyruvate. 2-Phospho-D-glycerate <=> Phosphoenolpyruvate + H2O (R00658, EC 4.2.1.11). Catalysed by enolase 1/2/3: eno (HVO_2774).
(6) Phosphoenolpyruvate <=> Oxaloacetate. Reaction R00345 (ppc), as in step 1 of reaction sequence 4.
(7) Oxaloacetate <=> (S)-Malate. Reaction R00342 (mdh), as in step 2 of reaction sequence 4.
(8) (S)-Malate <=> L-Malyl-CoA. Reaction R01256. No gene is listed for this step.
(9) L-Malyl-CoA <=> Glyoxylate. Reaction R00473 (aceB1, aceB2), as in step 12 of reaction sequence 7.
(10) Glyoxylate <=> Glycine. Reaction R00588 (HVO_2671), as in step 2 of reaction sequence 9.

Reaction sequence 10 (genes listed for only part of it):
(1) D-Gluconic acid <=> 2-Dehydro-3-deoxy-D-gluconate. Reaction R01538 (gnaD), as in step 1 of reaction sequence 2.
(2) 2-Dehydro-3-deoxy-D-gluconate <=> D-Glyceraldehyde + Pyruvate. Reaction R08570. No gene is listed for this step.
(3) New starting compound: D-Galactonate <=> 2-Dehydro-3-deoxy-D-galactonate. D-Galactonate <=> 2-Dehydro-3-deoxy-D-galactonate + H2O (R03033, EC 4.2.1.140, 4.2.1.6). Catalysed by galactonate dehydratase: dgoD1 (HVO_A0331); gluconate/galactonate dehydratase: gnaD.
(4) 2-Dehydro-3-deoxy-D-galactonate <=> D-Glyceraldehyde + Pyruvate. Reaction R10616. No gene is listed for this step.
(5) D-Glyceraldehyde <=> D-Glycerate. D-Glyceraldehyde + H2O + Oxidized ferredoxin <=> D-Glycerate + H+ + Reduced ferredoxin (R08571, EC 1.2.7.5). Catalysed by aldehyde:ferredoxin oxidoreductase: aor4 (HVO_2183), aor1 (HVO_B0244), aor3 (HVO_B0256).

Reaction sequence 11 (genes listed for only part of it):
(1) L-Aspartate <=> 4-Phospho-L-aspartate. ATP + L-Aspartate <=> ADP + 4-Phospho-L-aspartate (R00480, EC 2.7.2.4). Catalysed by aspartate kinase: lysC (HVO_0008).
(2) 4-Phospho-L-aspartate <=> L-Aspartate 4-semialdehyde. L-Aspartate 4-semialdehyde + Orthophosphate + NADP+ <=> 4-Phospho-L-aspartate + NADPH + H+ (R02291, EC 1.2.1.11). Catalysed by aspartate-semialdehyde dehydrogenase: asd (HVO_2487).
(3) L-Aspartate 4-semialdehyde <=> L-2,4-Diaminobutanoate. L-Glutamate + L-Aspartate 4-semialdehyde <=> 2-Oxoglutarate + L-2,4-Diaminobutanoate (R06977, EC 2.6.1.76). Catalysed by diaminobutyrate-2-oxoglutarate transaminase: dat (HVO_B0046), HVO_B0257.
(4) L-2,4-Diaminobutanoate <=> N(gamma)-Acetyldiaminobutyrate. Reaction R06978. No gene is listed for this step.
(5) N(gamma)-Acetyldiaminobutyrate <=> Ectoine. Reaction R06979. No gene is listed for this step.

Reaction sequence 12 (genes listed for only part of it):
(1) beta-D-Glucose 6-phosphate <=> D-Glucono-1,5-lactone 6-phosphate. beta-D-Glucose 6-phosphate + NAD+ <=> D-Glucono-1,5-lactone 6-phosphate + NADH + H+ (R10907, EC 1.1.1.388). Catalysed by NAD+ dependent glucose-6-phosphate dehydrogenase: azf (HVO_0511), HVO_B0096.
(2) D-Glucono-1,5-lactone 6-phosphate <=> 6-Phospho-D-gluconate. Reaction R02035. No gene is listed for this step.
(3) 6-Phospho-D-gluconate <=> D-Ribulose 5-phosphate. 6-Phospho-D-gluconate + NADP+ <=> D-Ribulose 5-phosphate + CO2 + NADPH + H+ (R01528, EC 1.1.1.44). Catalysed by 6-phosphogluconate dehydrogenase: gndA (HVO_1830). Alternatively: 6-Phospho-D-gluconate + NAD+ <=> D-Ribulose 5-phosphate + CO2 + NADH + H+ (R10221, EC 1.1.1.343). Catalysed by 6-phosphogluconate dehydrogenase: gndA.

Further reactions:
- Acetyl-CoA <=> Malonyl-CoA. ATP + Acetyl-CoA + HCO3- <=> ADP + Orthophosphate + Malonyl-CoA (R00742, EC 6.4.1.2). Catalysed by acetyl-CoA/propionyl-CoA/long-chain acyl-CoA carboxylase, biotin carboxylase, biotin carboxyl carrier protein: bccA (HVO_2486); acetyl-CoA/propionyl-CoA carboxylase carboxyl transferase subunit: pccB2 (HVO_2471); acetyl-CoA/propionyl-CoA carboxylase, PccX subunit: HVO_2472.
- Propanoyl-CoA <=> (S)-Methylmalonyl-CoA. ATP + Propanoyl-CoA + HCO3- <=> ADP + Orthophosphate + (S)-Methylmalonyl-CoA (R01859, EC 6.4.1.3). Catalysed by acetyl-CoA/propionyl-CoA/long-chain acyl-CoA carboxylase, biotin carboxylase, biotin carboxyl carrier protein: bccA; acetyl-CoA/propionyl-CoA carboxylase carboxyl transferase subunit: pccB2; acetyl-CoA/propionyl-CoA carboxylase, PccX subunit: HVO_2472.
- (S)-Methylmalonyl-CoA <=> (R)-Methylmalonyl-CoA. (R)-Methylmalonyl-CoA <=> (S)-Methylmalonyl-CoA (R02765, EC 5.1.99.1). Catalysed by methylmalonyl-CoA/ethylmalonyl-CoA epimerase: mce (HVO_1376).
- (R)-Methylmalonyl-CoA <=> Succinyl-CoA (R00833, EC 5.4.99.2). Catalysed by methylmalonyl-CoA mutase, N-terminal domain: mmcA1 (HVO_0893), mmcA2 (HVO_1380); methylmalonyl-CoA mutase, C-terminal domain: mmcB (HVO_0830).
- Catechol <=> 2-Hydroxymuconate semialdehyde. Catechol + Oxygen <=> 2-Hydroxymuconate semialdehyde (R00816, EC 1.13.11.2). Catalysed by catechol 2,3-dioxygenase: HVO_0425.
- 4-Methylcatechol <=> 2-Hydroxy-5-methyl-cis,cis-muconic semialdehyde. 4-Methylcatechol + Oxygen <=> 2-Hydroxy-5-methyl-cis,cis-muconic semialdehyde (R05295, EC 1.13.11.2). Catalysed by catechol 2,3-dioxygenase: HVO_0425.
- (2S)-Ethylmalonyl-CoA <=> (2R)-Ethylmalonyl-CoA (R09979, EC 5.1.99.1). Catalysed by methylmalonyl-CoA/ethylmalonyl-CoA epimerase: mce.
- 5-Aminopentanoate <=> 5-Oxopentanoate. 5-Aminopentanoate + 2-Oxoglutarate <=> 5-Oxopentanoate + L-Glutamate (R02274, EC 2.6.1.48). Catalysed by 4-aminobutyrate aminotransferase / (S)-3-amino-2-methylpropionate transaminase / 5-aminovalerate transaminase: HVO_B0070.
- 5-Oxopentanoate <=> Glutarate. 5-Oxopentanoate + NAD+ + H2O <=> Glutarate + NADH + H+ (R02401, EC 1.2.1.20). Catalysed by succinate-semialdehyde dehydrogenase / glutarate-semialdehyde dehydrogenase: aldH5 (HVO_B0069).
- Glutaryl-CoA <=> Crotonoyl-CoA. Glutaryl-CoA + Electron-transferring flavoprotein <=> Crotonoyl-CoA + Reduced electron-transferring flavoprotein + CO2 (R02488, EC 1.3.8.6). Catalysed by glutaryl-CoA dehydrogenase: acd1 (HVO_0209).
- D-Fructose 6-phosphate <=> alpha-D-Glucose 6-phosphate. alpha-D-Glucose 6-phosphate <=> D-Fructose 6-phosphate (R13199, EC 5.3.1.9). Catalysed by glucose-6-phosphate isomerase: pgi (HVO_1967).
- alpha-D-Glucose 6-phosphate <=> beta-D-Glucose 6-phosphate (R02739, EC 5.3.1.9). Catalysed by glucose-6-phosphate isomerase: pgi.
- Phenylacetic acid <=> Phenylacetyl-CoA. ATP + Phenylacetic acid + CoA <=> AMP + Diphosphate + Phenylacetyl-CoA (R02539, EC 6.2.1.30). Catalysed by phenylacetate-CoA ligase: paaK (HVO_A0521).
- Phenylacetyl-CoA <=> 2-(1,2-Epoxy-1,2-dihydrophenyl)acetyl-CoA. Phenylacetyl-CoA + Oxygen + NADPH + H+ <=> 2-(1,2-Epoxy-1,2-dihydrophenyl)acetyl-CoA + H2O + NADP+ (R09838, EC 1.14.13.149). Catalysed by ring-1,2-phenylacetyl-CoA epoxidase subunit PaaA: paaA (HVO_A0507); ring-1,2-phenylacetyl-CoA epoxidase subunit PaaB: paaB (HVO_A0508); ring-1,2-phenylacetyl-CoA epoxidase subunit PaaC: paaC (HVO_A0509).
- (3S)-3-Hydroxyadipyl-CoA <=> 3-Oxoadipyl-CoA. (3S)-3-Hydroxyadipyl-CoA + NAD+ <=> 3-Oxoadipyl-CoA + NADH + H+ (R06941, EC 1.1.1.157). Catalysed by 3-hydroxybutyryl-CoA dehydrogenase: hbd3 (HVO_1444), hbd4 (HVO_A0524).
- 3-Oxoadipyl-CoA <=> Succinyl-CoA. Succinyl-CoA + Acetyl-CoA <=> CoA + 3-Oxoadipyl-CoA (R00829, EC 2.3.1.16). Catalysed by acetyl-CoA acyltransferase: acaB3.
- 5-Formyl-5,6,7,8-tetrahydromethanopterin <=> 5,10-Methenyltetrahydromethanopterin. 5,10-Methenyltetrahydromethanopterin + H2O <=> 5-Formyl-5,6,7,8-tetrahydromethanopterin + H+ (R03464, EC 3.5.4.27). Catalysed by methenyltetrahydromethanopterin cyclohydrolase: HVO_2573.
- 5,10-Methylenetetrahydromethanopterin <=> 5-Methyl-5,6,7,8-tetrahydromethanopterin. 5,10-Methylenetetrahydromethanopterin + Reduced coenzyme F420 <=> 5-Methyl-5,6,7,8-tetrahydromethanopterin + Coenzyme F420 (R04464, EC 1.5.98.2). Catalysed by 5,10-methylenetetrahydromethanopterin reductase: mer (HVO_1937).
- Acetate <=> Acetyl-CoA. ATP + Acetate + CoA <=> AMP + Diphosphate + Acetyl-CoA (R00235, EC 6.2.1.1). Catalysed by acetyl-CoA synthetase: acs1 (HVO_0894), acs3 (HVO_1236), acs5 (HVO_1585), acs7 (HVO_A0156), acs8 (HVO_A0158).
- 10-Formyltetrahydrofolate <=> 5,10-Methenyltetrahydrofolate. 5,10-Methenyltetrahydrofolate + H2O <=> 10-Formyltetrahydrofolate + H+ (R01655, EC 3.5.4.9). Catalysed by methylenetetrahydrofolate dehydrogenase (NADP+) / methenyltetrahydrofolate cyclohydrolase: folD (HVO_2865).
- 5,10-Methenyltetrahydrofolate <=> 5,10-Methylenetetrahydrofolate. 5,10-Methylenetetrahydrofolate + NADP+ <=> 5,10-Methenyltetrahydrofolate + NADPH (R01220, EC 1.5.1.5). Catalysed by methylenetetrahydrofolate dehydrogenase (NADP+) / methenyltetrahydrofolate cyclohydrolase: folD.
- (2R)-O-Phospho-3-sulfolactate <=> (2R)-3-Sulfolactate. (2R)-O-Phospho-3-sulfolactate + H2O <=> (2R)-3-Sulfolactate + Orthophosphate (R05789, EC 3.1.3.71). Catalysed by 2-phosphosulfolactate phosphatase: HVO_B0180.
- (2R)-3-Sulfolactate <=> 3-Sulfopyruvate. (2R)-3-Sulfolactate + NAD+ <=> 3-Sulfopyruvate + NADH + H+ (R07136, EC 1.1.1.37). Catalysed by malate dehydrogenase: mdh.
- L-Ascorbate 6-phosphate <=> 3-Dehydro-L-gulonate 6-phosphate. L-Ascorbate 6-phosphate + H2O <=> 3-Dehydro-L-gulonate 6-phosphate (R07677, EC 3.1.1.-). Catalysed by L-ascorbate 6-phosphate lactonase: HVO_1626.
- D-Altronate <=> 2-Dehydro-3-deoxy-D-gluconate. D-Altronate <=> 2-Dehydro-3-deoxy-D-gluconate + H2O (R01540, EC 4.2.1.7). Catalysed by altronate dehydratase small subunit: HVO_B0337; altronate dehydratase large subunit: HVO_B0338.
- 3-Oxopropanoate <=> Acetyl-CoA. 3-Oxopropanoate + CoA + NAD+ <=> Acetyl-CoA + CO2 + NADH + H+ (R00705, EC 1.2.1.18, 1.2.1.27). Catalysed by malonate-semialdehyde dehydrogenase (acetylating) / methylmalonate-semialdehyde dehydrogenase: mmsA (HVO_A0305).

The pathway described above: Microbial metabolism in diverse environments - Haloferax volcanii DS2
KEGG pathway hvo01120
Class: Pathway map
